Cardiolipin Biosynthesis CL(11:0/13:0/i-20:0/i-21:0) (SMP0183913)

Organism: Homo sapiens
Category: Metabolite Pathway / Metabolic

Reactions among these elements:
1. Dihydroxyacetone phosphate + NADH => Glycerol 3-phosphate + NAD; enzyme: Glycerol-3-phosphate dehydrogenase [NAD(+)], cytoplasmic (GPD1)

Proteins:
Glycerol-3-phosphate dehydrogenase [NAD(+)], cytoplasmic (GPD1, P21695); 1-Acyl-sn-glycerol-3-phosphate acyltransferase epsilon (AGPAT5, Q9NUQ2); Phosphatidate cytidylyltransferase 2 (CDS2, O95674); CDP-diacylglycerol--glycerol-3-phosphate 3-phosphatidyltransferase, mitochondrial (PGS1, Q32NB8); Phosphatidylglycerophosphatase and protein-tyrosine phosphatase 1 (PTPMT1, Q8WUK0); Cardiolipin synthase (CRLS1, Q9UJA2); Glycerol-3-phosphate acyltransferase

Genes in the diagram:
GPAM

Metabolites:
CDP-DG(i-20:0/i-21:0); Coenzyme A; Cytidine monophosphate; Cytidine triphosphate; Dihydroxyacetone phosphate; Glycerol 3-phosphate; Hydrogen Ion; NAD; NADH; PG(16:0/16:0); Phosphate; Pyrophosphate; Tridecanoyl-CoA; Undecanoyl-CoA; Water

Description:
Cardiolipin (CL) is an important component of the inner mitochondrial membrane where it constitutes about 20% of the total lipid composition. It is essential for the optimal function of numerous enzymes that are involved in mitochondrial energy metabolism (Wikipedia). Cardiolipin biosynthesis occurs mainly in the mitochondria, but there also exists an alternative synthesis route for CDP-diacylglycerol that takes place in the endoplasmic reticulum. This second route may supplement this pathway. All membrane-localized enzymes are coloured dark green in the image. First, dihydroxyacetone phosphate (or glycerone phosphate) from glycolysis is used by the cytosolic enzyme glycerol-3-phosphate dehydrogenase [NAD(+)] to synthesize sn-glycerol 3-phosphate. Second, the mitochondrial outer membrane enzyme glycerol-3-phosphate acyltransferase esterifies an acyl-group to the sn-1 position of sn-glycerol 3-phosphate to form 1-acyl-sn-glycerol 3-phosphate (lysophosphatidic acid or LPA). Third, the enzyme 1-acyl-sn-glycerol-3-phosphate acyltransferase converts LPA into phosphatidic acid (PA or 1,2-diacyl-sn-glycerol 3-phosphate) by esterifying an acyl-group to the sn-2 position of the glycerol backbone. PA is then transferred to the inner mitochondrial membrane to continue cardiolipin synthesis. Fourth, magnesium-dependent phosphatidate cytidylyltransferase catalyzes the conversion of PA into CDP-diacylglycerol. Fifth, CDP-diacylglycerol--glycerol-3-phosphate 3-phosphatidyltransferase synthesizes phosphatidylglycerophosphate (PGP). Sixth, phosphatidylglycerophosphatase and protein-tyrosine phosphatase dephosphorylates PGP to form phosphatidylglycerol (PG). Last, cardiolipin synthase catalyzes the synthesis of cardiolipin by transferring a phosphatidyl group from a second CDP-diacylglycerol to PG. It requires a divalent metal cation cofactor.

References:
PMID 16678169, PMID 21173190, PMID 22409430, PMID 18238778, PMID 16460752, PMID 24549054, PMID 7772607, PMID 14702039, PMID 17974005